A KEGG organism pathway
Organism: Helicobacter pylori Lithuania75 (Prokaryotes > Bacteria > Campylobacterota > Helicobacter)
Projected from a reference pathway through KEGG orthologs, so not all of it need apply to this organism.

Reactions:
- Glutathione => Cys-Gly + L-Glutamate. Glutathione + H2O <=> Cys-Gly + L-Glutamate (R00494, EC 3.4.19.13). Catalysed by gamma-glutamyltranspeptidase / glutathione hydrolase: HPLT_05565.
- Cys-Gly => Glycine + L-Cysteine. Cys-Gly + H2O <=> L-Cysteine + Glycine (R00899, EC 3.4.11.1). Catalysed by leucyl aminopeptidase: HPLT_02830.
- Glutathione + L-Amino acid => (5-L-Glutamyl)-L-amino acid + Cys-Gly. Glutathione + L-Amino acid <=> Cys-Gly + (5-L-Glutamyl)-L-amino acid (R01262, EC 2.3.2.2). Catalysed by gamma-glutamyltranspeptidase / glutathione hydrolase: HPLT_05565.
- R-S-Glutathione => R-S-Cysteinylglycine + L-Glutamate. R-S-Glutathione + H2O <=> R-S-Cysteinylglycine + L-Glutamate (R03916, EC 2.3.2.2). Catalysed by gamma-glutamyltranspeptidase / glutathione hydrolase: HPLT_05565.
- R-S-Cysteinylglycine => S-Substituted L-cysteine + Glycine. R-S-Cysteinylglycine + H2O <=> S-Substituted L-cysteine + Glycine (R04951, EC 3.4.11.1). Catalysed by leucyl aminopeptidase: HPLT_02830.
- NADP+ => NADPH. Isocitrate + NADP+ <=> 2-Oxoglutarate + CO2 + NADPH + H+ (R00267, EC 1.1.1.42). Catalysed by isocitrate dehydrogenase: HPLT_00135.
- NADP+ => NADPH. beta-D-Glucose 6-phosphate + NADP+ <=> D-Glucono-1,5-lactone 6-phosphate + NADPH + H+ (R02736, EC 1.1.1.363, 1.1.1.49). Catalysed by glucose-6-phosphate 1-dehydrogenase: HPLT_05450.
- Putrescine => Spermidine. S-Adenosylmethioninamine + Putrescine <=> 5'-Methylthioadenosine + Spermidine (R01920, EC 2.5.1.16). Catalysed by spermidine synthase: speE (HPLT_04215).
- Cadaverine => Aminopropylcadaverine. S-Adenosylmethioninamine + Cadaverine <=> 5'-Methylthioadenosine + Aminopropylcadaverine (R08359, EC 2.5.1.16). Catalysed by spermidine synthase: speE.

The pathway described above: Glutathione metabolism - Helicobacter pylori Lithuania75
KEGG pathway hph00480
Class: Metabolism > Metabolism of other amino acids
